# Biosynthesis of secondary metabolites - Kitasatospora camelliae (part 1 of 2)
KEGG pathway kcm01110
Organism: Kitasatospora camelliae (Prokaryotes > Bacteria > Actinomycetota > Kitasatospora)
The steps and any description are KEGG's general ones. This genome's genes are matched to them by orthology.
Only part of this genome's gene assignments is listed here.
Class: Pathway map

## Valine/isoleucine biosynthesis, pyruvate => valine / 2-oxobutanoate => isoleucine (module M00019, complete in this genome)
1. Pyruvate <=> (S)-2-Acetolactate. (S)-2-Acetolactate + CO2 <=> 2 Pyruvate (R00226, EC 2.2.1.6). Catalysed by acetolactate synthase I/III small subunit: ilvN (ABWK59_22510).
2. (S)-2-Acetolactate <=> 3-Hydroxy-3-methyl-2-oxobutanoic acid (R05071, EC 1.1.1.86). Catalysed by ketol-acid reductoisomerase: ilvC (ABWK59_22515).
3. 3-Hydroxy-3-methyl-2-oxobutanoic acid <=> (R)-2,3-Dihydroxy-3-methylbutanoate. (R)-2,3-Dihydroxy-3-methylbutanoate + NADP+ <=> 3-Hydroxy-3-methyl-2-oxobutanoic acid + NADPH + H+ (R04440, EC 1.1.1.86). Catalysed by ketol-acid reductoisomerase: ilvC.
Alternative to steps 2-3: (S)-2-Acetolactate => (R)-2,3-Dihydroxy-3-methylbutanoate. (R)-2,3-Dihydroxy-3-methylbutanoate + NADP+ <=> (S)-2-Acetolactate + NADPH + H+ (R04439, EC 1.1.1.86). Catalysed by ketol-acid reductoisomerase: ilvC.
4. (R)-2,3-Dihydroxy-3-methylbutanoate <=> 3-Methyl-2-oxobutanoic acid. (R)-2,3-Dihydroxy-3-methylbutanoate <=> 3-Methyl-2-oxobutanoic acid + H2O (R04441, EC 4.2.1.9). Catalysed by dihydroxy-acid dehydratase: ilvD (ABWK59_15575).
5. 3-Methyl-2-oxobutanoic acid <=> L-Valine. L-Valine + 2-Oxoglutarate <=> 3-Methyl-2-oxobutanoic acid + L-Glutamate (R01214, EC 2.6.1.42). Catalysed by branched-chain amino acid aminotransferase: ABWK59_28465.
6. New starting compound: 2-Oxobutanoate <=> (S)-2-Aceto-2-hydroxybutanoate. Pyruvate + 2-Oxobutanoate <=> (S)-2-Aceto-2-hydroxybutanoate + CO2 (R08648, EC 2.2.1.6). Catalysed by acetolactate synthase I/III small subunit: ilvN.
7. (S)-2-Aceto-2-hydroxybutanoate <=> (R)-3-Hydroxy-3-methyl-2-oxopentanoate (R05069, EC 1.1.1.86). Catalysed by ketol-acid reductoisomerase: ilvC.
8. (R)-3-Hydroxy-3-methyl-2-oxopentanoate <=> (R)-2,3-Dihydroxy-3-methylpentanoate. (R)-2,3-Dihydroxy-3-methylpentanoate + NADP+ <=> (R)-3-Hydroxy-3-methyl-2-oxopentanoate + NADPH + H+ (R05068, EC 1.1.1.86). Catalysed by ketol-acid reductoisomerase: ilvC.
9. (R)-2,3-Dihydroxy-3-methylpentanoate <=> (S)-3-Methyl-2-oxopentanoic acid. (R)-2,3-Dihydroxy-3-methylpentanoate <=> (S)-3-Methyl-2-oxopentanoic acid + H2O (R05070, EC 4.2.1.9). Catalysed by dihydroxy-acid dehydratase: ilvD.
10. (S)-3-Methyl-2-oxopentanoic acid <=> L-Isoleucine. L-Isoleucine + 2-Oxoglutarate <=> (S)-3-Methyl-2-oxopentanoic acid + L-Glutamate (R02199, EC 2.6.1.42). Catalysed by branched-chain amino acid aminotransferase: ABWK59_28465.

## Histidine biosynthesis, PRPP => histidine (module M00026, complete in this genome)
1. 5-Phospho-alpha-D-ribose 1-diphosphate <=> 1-(5-Phospho-D-ribosyl)-ATP. 1-(5-Phospho-D-ribosyl)-ATP + Diphosphate <=> ATP + 5-Phospho-alpha-D-ribose 1-diphosphate (R01071, EC 2.4.2.17). Catalysed by ATP phosphoribosyltransferase: hisG (ABWK59_29190).
2. 1-(5-Phospho-D-ribosyl)-ATP <=> Phosphoribosyl-AMP. Reaction R04035.
3. Phosphoribosyl-AMP <=> 5-(5-Phospho-D-ribosylaminoformimino)-1-(5-phosphoribosyl)-imidazole-4-carboxamide. Phosphoribosyl-AMP + H2O <=> 5-(5-Phospho-D-ribosylaminoformimino)-1-(5-phosphoribosyl)-imidazole-4-carboxamide (R04037, EC 3.5.4.19). Catalysed by phosphoribosyl-AMP cyclohydrolase: hisI (ABWK59_09540).
4. 5-(5-Phospho-D-ribosylaminoformimino)-1-(5-phosphoribosyl)-imidazole-4-carboxamide <=> N-(5'-Phospho-D-1'-ribulosylformimino)-5-amino-1-(5''-phospho-D-ribosyl)-4-imidazolecarboxamide. Reaction R04640.
5. N-(5'-Phospho-D-1'-ribulosylformimino)-5-amino-1-(5''-phospho-D-ribosyl)-4-imidazolecarboxamide <=> D-erythro-1-(Imidazol-4-yl)glycerol 3-phosphate. N-(5'-Phospho-D-1'-ribulosylformimino)-5-amino-1-(5''-phospho-D-ribosyl)-4-imidazolecarboxamide + L-Glutamine <=> D-erythro-1-(Imidazol-4-yl)glycerol 3-phosphate + 1-(5'-Phosphoribosyl)-5-amino-4-imidazolecarboxamide + L-Glutamate (R04558, EC 4.3.2.10). Catalysed by imidazole glycerol-phosphate synthase subunit HisF: hisF (ABWK59_09570); imidazole glycerol-phosphate synthase subunit HisH: hisH (ABWK59_09585).
6. D-erythro-1-(Imidazol-4-yl)glycerol 3-phosphate <=> 3-(Imidazol-4-yl)-2-oxopropyl phosphate. Reaction R03457.
7. 3-(Imidazol-4-yl)-2-oxopropyl phosphate <=> L-Histidinol phosphate. Reaction R03243.
8. L-Histidinol phosphate <=> L-Histidinol. L-Histidinol phosphate + H2O <=> L-Histidinol + Orthophosphate (R03013, EC 3.1.3.15). Catalysed by histidinol-phosphatase: hisN (ABWK59_21580).
9. L-Histidinol <=> L-Histidinal. L-Histidinol + NAD+ <=> L-Histidinal + NADH + H+ (R03012, EC 1.1.1.23). Catalysed by histidinol dehydrogenase: hisD (ABWK59_09605).
10. L-Histidinal <=> L-Histidine. L-Histidinal + H2O + NAD+ <=> L-Histidine + NADH + H+ (R01163, EC 1.1.1.23). Catalysed by histidinol dehydrogenase: hisD.

## C5 isoprenoid biosynthesis, non-mevalonate pathway (module M00096, complete in this genome)
1. D-Glyceraldehyde 3-phosphate + Pyruvate <=> 1-Deoxy-D-xylulose 5-phosphate. Pyruvate + D-Glyceraldehyde 3-phosphate <=> 1-Deoxy-D-xylulose 5-phosphate + CO2 (R05636, EC 2.2.1.7). Catalysed by 1-deoxy-D-xylulose-5-phosphate synthase: dxs (ABWK59_08175), dxs (ABWK59_23995).
2. 1-Deoxy-D-xylulose 5-phosphate <=> 2-C-Methyl-D-erythritol 4-phosphate. 2-C-Methyl-D-erythritol 4-phosphate + NADP+ <=> 1-Deoxy-D-xylulose 5-phosphate + NADPH + H+ (R05688, EC 1.1.1.267). Catalysed by 1-deoxy-D-xylulose-5-phosphate reductoisomerase: dxr (ABWK59_12495).
3. 2-C-Methyl-D-erythritol 4-phosphate <=> 4-(Cytidine 5'-diphospho)-2-C-methyl-D-erythritol. Reaction R05633.
4. 4-(Cytidine 5'-diphospho)-2-C-methyl-D-erythritol <=> 2-Phospho-4-(cytidine 5'-diphospho)-2-C-methyl-D-erythritol. Reaction R05634.
5. 2-Phospho-4-(cytidine 5'-diphospho)-2-C-methyl-D-erythritol <=> 2-C-Methyl-D-erythritol 2,4-cyclodiphosphate. 2-Phospho-4-(cytidine 5'-diphospho)-2-C-methyl-D-erythritol <=> 2-C-Methyl-D-erythritol 2,4-cyclodiphosphate + CMP (R05637, EC 4.6.1.12). Catalysed by 2-C-methyl-D-erythritol 2,4-cyclodiphosphate synthase: ispF (ABWK59_15915).
6. 2-C-Methyl-D-erythritol 2,4-cyclodiphosphate <=> 1-Hydroxy-2-methyl-2-butenyl 4-diphosphate. 2-C-Methyl-D-erythritol 2,4-cyclodiphosphate + 2 Reduced ferredoxin <=> 1-Hydroxy-2-methyl-2-butenyl 4-diphosphate + H2O + 2 Oxidized ferredoxin (R08689, EC 1.17.7.1). Catalysed by (E)-4-hydroxy-3-methylbut-2-enyl-diphosphate synthase: ispG (ABWK59_12485). Alternatively: 1-Hydroxy-2-methyl-2-butenyl 4-diphosphate + H2O + Oxidized flavodoxin <=> 2-C-Methyl-D-erythritol 2,4-cyclodiphosphate + Reduced flavodoxin (R10859, EC 1.17.7.3). Catalysed by (E)-4-hydroxy-3-methylbut-2-enyl-diphosphate synthase: ispG.
7. 1-Hydroxy-2-methyl-2-butenyl 4-diphosphate <=> Isopentenyl diphosphate. Reaction R05884.
8. Isopentenyl diphosphate <=> Dimethylallyl diphosphate (R01123, EC 5.3.3.2). Catalysed by isopentenyl-diphosphate Delta-isomerase: idi (ABWK59_08250).

## Glyoxylate cycle (module M00012, complete in this genome)
1. Acetyl-CoA + Oxaloacetate <=> Citrate. Citrate + CoA <=> Acetyl-CoA + H2O + Oxaloacetate (R00351, EC 2.3.3.1). Catalysed by citrate synthase: ABWK59_19650, ABWK59_23710.
2. Citrate <=> cis-Aconitate. Citrate <=> cis-Aconitate + H2O (R01325, EC 4.2.1.3). Catalysed by aconitate hydratase A / 2-methylisocitrate dehydratase: acnA (ABWK59_12140).
3. cis-Aconitate <=> Isocitrate. Isocitrate <=> cis-Aconitate + H2O (R01900, EC 4.2.1.3). Catalysed by aconitate hydratase A / 2-methylisocitrate dehydratase: acnA.
4. Isocitrate <=> Glyoxylate. Isocitrate <=> Succinate + Glyoxylate (R00479, EC 4.1.3.1). Catalysed by isocitrate/methylisocitrate lyase: aceA (ABWK59_36405).
5. Acetyl-CoA + Glyoxylate <=> (S)-Malate. (S)-Malate + CoA <=> Acetyl-CoA + H2O + Glyoxylate (R00472, EC 2.3.3.9). Catalysed by malate synthase: aceB (ABWK59_27115), aceB (ABWK59_36410).
6. (S)-Malate <=> Oxaloacetate. Reaction R00342.

## Heme biosynthesis, plants and bacteria, glutamate => heme (module M00121, complete in this genome)
1. L-Glutamate <=> L-Glutamyl-tRNA(Glu). tRNA(Glu) + L-Glutamate + ATP <=> L-Glutamyl-tRNA(Glu) + Diphosphate + AMP (R05578, EC 6.1.1.17). Catalysed by glutamyl-tRNA synthetase: gltX (ABWK59_22625).
2. L-Glutamyl-tRNA(Glu) <=> (S)-4-Amino-5-oxopentanoate. Reaction R04109.
3. (S)-4-Amino-5-oxopentanoate <=> 5-Aminolevulinate. Reaction R02272.
4. 5-Aminolevulinate <=> Porphobilinogen. 2 5-Aminolevulinate <=> Porphobilinogen + 2 H2O (R00036, EC 4.2.1.24). Catalysed by porphobilinogen synthase: hemB (ABWK59_15455).
5. Porphobilinogen <=> Hydroxymethylbilane. 4 Porphobilinogen + H2O <=> Hydroxymethylbilane + 4 Ammonia (R00084, EC 2.5.1.61). Catalysed by hydroxymethylbilane synthase: hemC (ABWK59_15465), hemC (ABWK59_24955).
6. Hydroxymethylbilane <=> Uroporphyrinogen III. Reaction R03165.
7. Uroporphyrinogen III <=> Coproporphyrinogen III. Uroporphyrinogen III <=> Coproporphyrinogen III + 4 CO2 (R03197, EC 4.1.1.37). Catalysed by uroporphyrinogen decarboxylase: hemE (ABWK59_24085).
8. Coproporphyrinogen III <=> Protoporphyrinogen IX. Reaction R03220 or R06895.
9. Protoporphyrinogen IX <=> Protoporphyrin. Protoporphyrinogen IX + 3 Oxygen <=> Protoporphyrin + 3 Hydrogen peroxide (R03222, EC 1.3.3.4). Catalysed by protoporphyrinogen/coproporphyrinogen III oxidase: hemG (ABWK59_24105).
10. Protoporphyrin <=> Heme. Reaction R00310.

## Pantothenate biosynthesis, valine/L-aspartate => pantothenate (module M00119, complete in this genome)
1. L-Valine <=> 3-Methyl-2-oxobutanoic acid. Reaction R01214 (ABWK59_28465), as in step 5 of module M00019.
2. 3-Methyl-2-oxobutanoic acid <=> 2-Dehydropantoate. 5,10-Methylenetetrahydrofolate + 3-Methyl-2-oxobutanoic acid + H2O <=> Tetrahydrofolate + 2-Dehydropantoate (R01226, EC 2.1.2.11). Catalysed by 3-methyl-2-oxobutanoate hydroxymethyltransferase: panB (ABWK59_10655).
3. 2-Dehydropantoate <=> (R)-Pantoate. Reaction R02472.
4. New starting compound: L-Aspartate <=> beta-Alanine. L-Aspartate <=> beta-Alanine + CO2 (R00489, EC 4.1.1.11). Catalysed by aspartate 1-decarboxylase: panD (ABWK59_15655).
5. (R)-Pantoate + beta-Alanine <=> Pantothenate. ATP + (R)-Pantoate + beta-Alanine <=> AMP + Diphosphate + Pantothenate (R02473, EC 6.3.2.1). Catalysed by pantoate--beta-alanine ligase: panC (ABWK59_15650).

## Ornithine-ammonia cycle (module M00978, complete in this genome)
1. Ammonia <=> L-Glutamine. Reaction R00253.
2. L-Glutamine <=> Carbamoyl phosphate. 2 ATP + L-Glutamine + HCO3- + H2O <=> 2 ADP + Orthophosphate + L-Glutamate + Carbamoyl phosphate (R00575, EC 6.3.5.5). Catalysed by carbamoyl-phosphate synthase large subunit: carB (ABWK59_28850); carbamoyl-phosphate synthase small subunit: carA (ABWK59_28845).
3. Carbamoyl phosphate <=> L-Citrulline. Reaction R01398.
4. L-Citrulline <=> N-(L-Arginino)succinate. Reaction R01954.
5. N-(L-Arginino)succinate <=> L-Arginine. N-(L-Arginino)succinate <=> Fumarate + L-Arginine (R01086, EC 4.3.2.1). Catalysed by argininosuccinate lyase: argH (ABWK59_28365).
6. L-Arginine <=> CO2 + Ammonia. L-Arginine + 2 H2O <=> L-Ornithine + CO2 + 2 Ammonia (R13308, EC 3.5.3.27). Catalysed by arginine dihydrolase: ddaH (ABWK59_29490).

## Leucine biosynthesis, 2-oxoisovalerate => 2-oxoisocaproate (module M00432, complete in this genome)
1. 3-Methyl-2-oxobutanoic acid + Acetyl-CoA <=> alpha-Isopropylmalate. Reaction R01213.
2. alpha-Isopropylmalate <=> (2R,3S)-3-Isopropylmalate. alpha-Isopropylmalate <=> 2-Isopropylmaleate + H2O (R03968, EC 4.2.1.33). Catalysed by 3-isopropylmalate/(R)-2-methylmalate dehydratase large subunit: leuC (ABWK59_13875), leuC (ABWK59_22660); 3-isopropylmalate/(R)-2-methylmalate dehydratase small subunit: leuD (ABWK59_13870), leuD (ABWK59_22665). Then: (2R,3S)-3-Isopropylmalate <=> 2-Isopropylmaleate + H2O (R04001, EC 4.2.1.33). Catalysed by 3-isopropylmalate/(R)-2-methylmalate dehydratase large subunit: leuC; 3-isopropylmalate/(R)-2-methylmalate dehydratase small subunit: leuD.
3. (2R,3S)-3-Isopropylmalate => 4-Methyl-2-oxopentanoate. Reaction R04426 then R01652.

## Siroheme biosynthesis, glutamyl-tRNA => siroheme (module M00846, partly present)
1. L-Glutamyl-tRNA(Glu) <=> (S)-4-Amino-5-oxopentanoate. Reaction R04109.
2. (S)-4-Amino-5-oxopentanoate <=> 5-Aminolevulinate. Reaction R02272.
3. 5-Aminolevulinate <=> Porphobilinogen. Reaction R00036 (hemB), as in step 4 of module M00121.
4. Porphobilinogen <=> Hydroxymethylbilane. Reaction R00084 (hemC), as in step 5 of module M00121.
5. Hydroxymethylbilane <=> Uroporphyrinogen III. Reaction R03165.
6. Uroporphyrinogen III <=> Precorrin 2. 2 S-Adenosyl-L-methionine + Uroporphyrinogen III <=> 2 S-Adenosyl-L-homocysteine + Precorrin 2 (R03194, EC 2.1.1.107). Catalysed by uroporphyrin-III C-methyltransferase / precorrin-2 dehydrogenase / sirohydrochlorin ferrochelatase: cobA (ABWK59_28415).
7. Precorrin 2 <=> Sirohydrochlorin. Precorrin 2 + NAD+ <=> Sirohydrochlorin + NADH + H+ (R03947, EC 1.3.1.76). Catalysed by uroporphyrin-III C-methyltransferase / precorrin-2 dehydrogenase / sirohydrochlorin ferrochelatase: cobA.
8. Sirohydrochlorin <=> Siroheme. Siroheme + 2 H+ <=> Fe2+ + Sirohydrochlorin (R02864, EC 4.99.1.4). Catalysed by uroporphyrin-III C-methyltransferase / precorrin-2 dehydrogenase / sirohydrochlorin ferrochelatase: cobA.

## Trehalose biosynthesis, D-glucose-1P => trehalose (module M00565, partly present)
1. D-Glucose 1-phosphate <=> ADP-glucose. Reaction R00948.
2. ADP-glucose <=> Amylose. Reaction R02421.
3. Amylose <=> Starch (R02110, EC 2.4.1.18). Catalysed by 1,4-alpha-glucan branching enzyme: glgB (ABWK59_22285).
4. Starch <=> Maltodextrin. Starch + n H2O <=> (n+1) Maltodextrin (R11261, EC 3.2.1.68). Catalysed by isoamylase: glgX (ABWK59_09275), glgX (ABWK59_22335).
5. Maltodextrin <=> 1-alpha-D-[(1->4)-alpha-D-Glucosyl](n-1)-alpha-D-glucopyranoside (R01824, EC 5.4.99.15). Catalysed by (1->4)-alpha-D-glucan 1-alpha-D-glucosylmutase: treY (ABWK59_09280).
6. 1-alpha-D-[(1->4)-alpha-D-Glucosyl](n-1)-alpha-D-glucopyranoside <=> alpha,alpha-Trehalose. 1-alpha-D-[(1->4)-alpha-D-Glucosyl](n-1)-alpha-D-glucopyranoside + H2O <=> alpha,alpha-Trehalose + Maltodextrin (R11256, EC 3.2.1.141). Catalysed by maltooligosyltrehalose trehalohydrolase: treZ (ABWK59_09285).

## Ergothioneine biosynthesis, bacteria, histidine => ergothioneine (module M01062, partly present)
1. L-Glutamate + L-Cysteine => gamma-L-Glutamyl-L-cysteine. ATP + L-Glutamate + L-Cysteine <=> ADP + Orthophosphate + gamma-L-Glutamyl-L-cysteine (R00894, EC 6.3.2.2). Catalysed by glutamate---cysteine ligase: egtA (ABWK59_27490).
2. New starting compound: L-Histidine => Hercynine. L-Histidine + 3 S-Adenosyl-L-methionine + H+ <=> Hercynine + 3 S-Adenosyl-L-homocysteine (R01169, EC 2.1.1.44). Catalysed by L-histidine Nalpha-methyltransferase: egtD (ABWK59_27475).
3. gamma-L-Glutamyl-L-cysteine + Hercynine => gamma-L-Glutamyl-S-(hercyn-2-yl)-L-cysteine S-oxide. Hercynine + gamma-L-Glutamyl-L-cysteine + Oxygen <=> gamma-L-Glutamyl-S-(hercyn-2-yl)-L-cysteine S-oxide + H2O (R11013, EC 1.14.99.50). Catalysed by gamma-glutamyl hercynylcysteine S-oxide synthase: egtB (ABWK59_27485).
4. gamma-L-Glutamyl-S-(hercyn-2-yl)-L-cysteine S-oxide => S-(Hercyn-2-yl)-L-cysteine S-oxide. gamma-L-Glutamyl-S-(hercyn-2-yl)-L-cysteine S-oxide + H2O <=> S-(Hercyn-2-yl)-L-cysteine S-oxide + L-Glutamate (R11021, EC 3.5.1.118). Catalysed by gamma-glutamyl hercynylcysteine S-oxide hydrolase: egtC (ABWK59_27480).
5. S-(Hercyn-2-yl)-L-cysteine S-oxide => Ergothioneine. Reaction R11023.

## Further reactions
2-Phosphoglycolate <=> Glycolate. 2-Phosphoglycolate + H2O <=> Glycolate + Orthophosphate (R01334, EC 3.1.3.18). Catalysed by phosphoglycolate phosphatase: ABWK59_19515.
Glycine <=> L-Serine. 5,10-Methylenetetrahydrofolate + Glycine + H2O <=> Tetrahydrofolate + L-Serine (R00945, EC 2.1.2.1). Catalysed by glycine hydroxymethyltransferase: ABWK59_22035.
Glycine <=> Ammonia. Glycine + Tetrahydrofolate + NAD+ <=> 5,10-Methylenetetrahydrofolate + Ammonia + CO2 + NADH + H+ (R01221, EC 1.4.1.27). Catalysed by glycine cleavage system P protein (glycine dehydrogenase): gcvP (ABWK59_07315); dihydrolipoyl dehydrogenase: lpdA (ABWK59_10265); glycine cleavage system T protein (aminomethyltransferase): gcvT (ABWK59_22375); glycine cleavage system H protein: gcvH (ABWK59_16825), gcvH (ABWK59_22370).
GTP <=> 2,5-Diamino-6-(5-phospho-D-ribosylamino)pyrimidin-4(3H)-one. GTP + 4 H2O <=> Formate + 2,5-Diamino-6-(5-phospho-D-ribosylamino)pyrimidin-4(3H)-one + 2 Orthophosphate (R00425, EC 3.5.4.25). Catalysed by GTP cyclohydrolase II: ribA (ABWK59_27560); 3,4-dihydroxy 2-butanone 4-phosphate synthase / GTP cyclohydrolase II: ABWK59_29175.
D-Ribulose 5-phosphate <=> L-3,4-Dihydroxybutan-2-one 4-phosphate. D-Ribulose 5-phosphate <=> L-3,4-Dihydroxybutan-2-one 4-phosphate + Formate (R07281, EC 4.1.99.12). Catalysed by 3,4-dihydroxy 2-butanone 4-phosphate synthase: ribB (ABWK59_19600); 3,4-dihydroxy 2-butanone 4-phosphate synthase / GTP cyclohydrolase II: ABWK59_29175.
5-Amino-6-(1-D-ribitylamino)uracil + L-3,4-Dihydroxybutan-2-one 4-phosphate <=> 6,7-Dimethyl-8-(D-ribityl)lumazine. 5-Amino-6-(1-D-ribitylamino)uracil + L-3,4-Dihydroxybutan-2-one 4-phosphate <=> 6,7-Dimethyl-8-(D-ribityl)lumazine + 2 H2O + Orthophosphate (R04457, EC 2.5.1.78). Catalysed by 6,7-dimethyl-8-ribityllumazine synthase: ribH (ABWK59_29180).
4-Hydroxybenzoate + all-trans-Polyprenyl diphosphate <=> 4-Hydroxy-3-polyprenylbenzoate. all-trans-Polyprenyl diphosphate + 4-Hydroxybenzoate <=> 4-Hydroxy-3-polyprenylbenzoate + Diphosphate (R05000, EC 2.5.1.39). Catalysed by 4-hydroxybenzoate polyprenyltransferase: mqnP (ABWK59_15285).
D-Fructose 6-phosphate <=> D-Mannose 6-phosphate. D-Mannose 6-phosphate <=> D-Fructose 6-phosphate (R00772, EC 5.3.1.8). Catalysed by mannose-6-phosphate isomerase: manA (ABWK59_17645), manA (ABWK59_33670).
Valienone 7-phosphate <=> Validone 7-phosphate (R11236). Catalysed by cyclitol reductase: ABWK59_01905.
Indoleglycerol phosphate <=> Indole. Indoleglycerol phosphate <=> Indole + D-Glyceraldehyde 3-phosphate (R02340, EC 4.2.1.20). Catalysed by tryptophan synthase alpha chain: trpA (ABWK59_09505).
L-Methionine <=> S-Adenosyl-L-methionine. Orthophosphate + Diphosphate + S-Adenosyl-L-methionine <=> ATP + L-Methionine + H2O (R00177, EC 2.5.1.6). Catalysed by S-adenosylmethionine synthetase: metK (ABWK59_28885).
LL-2,6-Diaminoheptanedioate <=> meso-2,6-Diaminoheptanedioate (R02735, EC 5.1.1.7). Catalysed by diaminopimelate epimerase: dapF (ABWK59_23255).
2-Dehydro-3-deoxy-D-arabino-heptonate 7-phosphate <=> 3-Dehydroquinate. 2-Dehydro-3-deoxy-D-arabino-heptonate 7-phosphate <=> 3-Dehydroquinate + Orthophosphate (R03083, EC 4.2.3.4). Catalysed by 3-dehydroquinate synthase: aroB (ABWK59_01860), aroB (ABWK59_28720).
3-Dehydroquinate <=> 3-Dehydroshikimate. 3-Dehydroquinate <=> 3-Dehydroshikimate + H2O (R03084, EC 4.2.1.10). Catalysed by 3-dehydroquinate dehydratase II: aroQ (ABWK59_28725).
Shikimate 3-phosphate <=> 5-O-(1-Carboxyvinyl)-3-phosphoshikimate. Phosphoenolpyruvate + Shikimate 3-phosphate <=> Orthophosphate + 5-O-(1-Carboxyvinyl)-3-phosphoshikimate (R03460, EC 2.5.1.19). Catalysed by 3-phosphoshikimate 1-carboxyvinyltransferase: aroA (ABWK59_08690), aroA (ABWK59_21595).
5-O-(1-Carboxyvinyl)-3-phosphoshikimate <=> Chorismate. 5-O-(1-Carboxyvinyl)-3-phosphoshikimate <=> Chorismate + Orthophosphate (R01714, EC 4.2.3.5). Catalysed by chorismate synthase: aroC (ABWK59_28710).
O-Phospho-L-serine <=> N-[(2S)-2-Amino-2-carboxyethyl]-L-glutamate. O-Phospho-L-serine + L-Glutamate <=> N-[(2S)-2-Amino-2-carboxyethyl]-L-glutamate + Orthophosphate (R11705, EC 2.5.1.140). Catalysed by N-(2-amino-2-carboxyethyl)-L-glutamate synthase: sbnA (ABWK59_32060).
L-Tryptophan <=> Tryptamine. L-Tryptophan <=> Tryptamine + CO2 (R00685, EC 4.1.1.105, 4.1.1.28). Catalysed by aromatic-L-amino-acid/L-tryptophan decarboxylase: ABWK59_06545.
Indoleglycerol phosphate <=> L-Tryptophan. L-Serine + Indoleglycerol phosphate <=> L-Tryptophan + D-Glyceraldehyde 3-phosphate + H2O (R02722, EC 4.2.1.20). Catalysed by tryptophan synthase alpha chain: trpA.
L-Homoserine <=> O-Phospho-L-homoserine. ATP + L-Homoserine <=> ADP + O-Phospho-L-homoserine (R01771, EC 2.7.1.39). Catalysed by homoserine kinase: thrB (ABWK59_21995).
O-Phospho-L-homoserine <=> L-Threonine. O-Phospho-L-homoserine + H2O <=> L-Threonine + Orthophosphate (R01466, EC 4.2.3.1). Catalysed by threonine synthase: thrC (ABWK59_19425), thrC (ABWK59_21990).
D-Glucose 1-phosphate <=> dTDP-glucose. dTTP + D-Glucose 1-phosphate <=> Diphosphate + dTDP-glucose (R02328, EC 2.7.7.24). Catalysed by glucose-1-phosphate thymidylyltransferase: rfbA (ABWK59_14775).
dTDP-4-oxo-6-deoxy-D-glucose <=> dTDP-4-dehydro-beta-L-rhamnose (R06514, EC 5.1.3.13). Catalysed by dTDP-4-dehydrorhamnose 3,5-epimerase: ABWK59_01545.
Prephenate <=> Phenylpyruvate. Prephenate <=> Phenylpyruvate + H2O + CO2 (R01373, EC 4.2.1.51). Catalysed by prephenate dehydratase: pheA (ABWK59_13835), pheA (ABWK59_18405).
Phenylpyruvate <=> L-Phenylalanine. L-Phenylalanine + 2-Oxoglutarate <=> Phenylpyruvate + L-Glutamate (R00694, EC 2.6.1.1). Catalysed by aspartate aminotransferase: ABWK59_13850.
Fe-coproporphyrin III <=> Heme. Fe-coproporphyrin III + 2 Hydrogen peroxide <=> Heme + 2 CO2 + 4 H2O (R11522, EC 1.3.98.5). Catalysed by hydrogen peroxide-dependent heme synthase: hemQ (ABWK59_24110).
L-Arogenate <=> L-Phenylalanine. L-Arogenate <=> L-Phenylalanine + H2O + CO2 (R00691, EC 4.2.1.51). Catalysed by prephenate dehydratase: pheA.
O-Acetyl-L-serine + Hydrogen sulfide <=> L-Cysteine. O-Acetyl-L-serine + Hydrogen sulfide <=> L-Cysteine + Acetate (R00897, EC 2.5.1.47). Catalysed by cysteine synthase: ABWK59_07750.
trans,trans-Farnesyl diphosphate <=> (1E,4S,5E,7R)-Germacra-1(10),5-dien-11-ol. trans,trans-Farnesyl diphosphate + H2O <=> (1E,4S,5E,7R)-Germacra-1(10),5-dien-11-ol + Diphosphate (R07647, EC 4.2.3.22). Catalysed by germacradienol/geosmin synthase: ABWK59_20245.
(1E,4S,5E,7R)-Germacra-1(10),5-dien-11-ol <=> Geosmin. (1E,4S,5E,7R)-Germacra-1(10),5-dien-11-ol + H2O <=> Geosmin + Acetone (R09487, EC 4.1.99.16). Catalysed by germacradienol/geosmin synthase: ABWK59_20245.
Ultra-long-chain mono-unsaturated trans-2-enoyl-[acyl-carrier protein] <=> Ultra-long-chain mono-unsaturated acyl-[acyl-carrier protein]. Ultra-long-chain mono-unsaturated acyl-[acyl-carrier protein] + NAD+ <=> Ultra-long-chain mono-unsaturated trans-2-enoyl-[acyl-carrier protein] + NADH + H+ (R13269, EC 1.3.1.118). Catalysed by meromycolic acid enoyl-[acyl-carrier protein] reductase: fabI (ABWK59_24905).
